One subsystem of B_wexlerae (DriesClose/Validation-PaRMMoSaHN), a genome-scale metabolic model of an organism or community that the file does not name: 14 reactions and 29 genes.

reaction | equation | compartment | EC | gene rule | PMID
ATP phosphohydrolase (protein-secreting) | H2O + ATP => Phosphate + H+ + ADP | cytosol | 7.1.2.2, 3.6.3.14 | ((KMAKEL_06600 or KMAKEL_11590) and (KMAKEL_06610 or KMAKEL_09005 or KMAKEL_11580)) or KMAKEL_00360 or KMAKEL_00365 or KMAKEL_01785 or KMAKEL_03635 or KMAKEL_03825 or KMAKEL_05075 or KMAKEL_05205 or KMAKEL_10605 or KMAKEL_10610 or KMAKEL_11285 or KMAKEL_11385 or KMAKEL_12725 or KMAKEL_14050 or KMAKEL_14275 or KMAKEL_14280 or KMAKEL_17835 or KMAKEL_17840 or KMAKEL_17950 or KMAKEL_18135 or KMAKEL_18150 or KMAKEL_18790 or KMAKEL_18795 or KMAKEL_19670 | -
CDP-glycerol:poly(glycerophosphate) glycerophosphotransferase | 45 CDPglycerol + N-Acetyl-beta-D-mannosaminyl-1,4-N-acetyl-D- glucosaminyldiphosphoundecaprenol <=> 45 H+ + 45 CMP + Prenol-45n teichoic acid | cytosol | 2.7.8.12 | KMAKEL_17985 | -
Teichoic acid (unsubstituted) export | Prenol-45n teichoic acid + Peptidoglycan polymer (n-1 subunits) <=> H+ + Undecaprenylphosphate + glycerol teichoic acid (n=45), linked, unsubstituted | cytosol | 7.5.2.4, 3.6.3.40 | KMAKEL_05205 or KMAKEL_17950 | -
Teichoic acid (glucose substituted) export | Peptidoglycan polymer (n-1 subunits) + Prenol-45n teichoic acid-glucose substituted <=> H+ + Undecaprenylphosphate + glycerol teichoic acid (n=45), linked, glucose substituted | cytosol | 7.5.2.4, 3.6.3.40 | KMAKEL_05205 or KMAKEL_17950 | -
Teichoic acid (D-alanine substituted) export | Peptidoglycan polymer (n-1 subunits) + Prenol-45n teichoic acid-alanine substituted <=> H+ + Undecaprenylphosphate + glycerol teichoic acid (n=45), linked, D-ala substituted | cytosol | 7.5.2.4, 3.6.3.40 | KMAKEL_05205 or KMAKEL_17950 | -
palmitoyl-lipoteichoic acid synthesis (n=24), linked, unsubstituted | 24 CDPglycerol + Diglucosyl-1,2 dipalmitoylglycerol <=> 24 H+ + 24 CMP + Palmitoyllipoteichoic acid (n=24), linked, unsubstituted | cytosol | 2.7.8.12 | KMAKEL_17985 | -
myristoyl-lipoteichoic acid synthesis (n=24), linked, unsubstituted | 24 CDPglycerol + Diglucosyl-1,2 dimyristoylglycerol <=> 24 H+ + 24 CMP + Myristoyllipoteichoic acid (n=24), linked, unsubstituted | cytosol | 2.7.8.12 | KMAKEL_17985 | -
stearoyl-lipoteichoic acid synthesis (n=24), linked, unsubstituted | 24 CDPglycerol + Diglucosyl-1,2 distearoylglycerol <=> 24 H+ + 24 CMP + Stearoyllipoteichoic acid (n=24), linked, unsubstituted | cytosol | 2.7.8.12 | KMAKEL_17985 | -
isoheptadecanoyl-lipoteichoic acid synthesis (n=24), linked, unsubstituted | 24 CDPglycerol + Diglucosyl-1,2 diisoheptadecanoylglycerol <=> 24 H+ + 24 CMP + Isoheptadecanoyllipoteichoic acid (n=24), linked, unsubstituted | cytosol | 2.7.8.12 | KMAKEL_17985 | -
anteisoheptadecanoyl-lipoteichoic acid synthesis (n=24), linked, unsubstituted | 24 CDPglycerol + Diglucosyl-1,2 dianteisoheptadecanoylglycerol <=> 24 H+ + 24 CMP + Anteisoheptadecanoyllipoteichoic acid (n=24), linked, unsubstituted | cytosol | 2.7.8.12 | KMAKEL_17985 | -
isotetradecanoyl-lipoteichoic acid synthesis (n=24), linked, unsubstituted | 24 CDPglycerol + Diglucosyl-1,2 diisotetradecanoylglycerol <=> 24 H+ + 24 CMP + Isotetradecanoyllipoteichoic acid (n=24), linked, unsubstituted | cytosol | 2.7.8.12 | KMAKEL_17985 | -
isopentadecanoyl-lipoteichoic acid synthesis (n=24), linked, unsubstituted | 24 CDPglycerol + Diglucosyl-1,2 diisopentadecanoylglycerol <=> 24 H+ + 24 CMP + Isopentadecanoyllipoteichoic acid (n=24), linked, unsubstituted | cytosol | 2.7.8.12 | KMAKEL_17985 | -
anteisopentadecanoyl-lipoteichoic acid synthesis (n=24), linked, unsubstituted | 24 CDPglycerol + Diglucosyl-1,2 dianteisopentadecanoylglycerol <=> 24 H+ + 24 CMP + Anteisopentadecanoyllipoteichoic acid (n=24), linked, unsubstituted | cytosol | 2.7.8.12 | KMAKEL_17985 | -
isohexadecanoyl-lipoteichoic acid synthesis (n=24), linked, unsubstituted | 24 CDPglycerol + Diglucosyl-1,2 diisohexadecanoylglycerol <=> 24 H+ + 24 CMP + Isohexadecanoyllipoteichoic acid (n=24), linked, unsubstituted | cytosol | 2.7.8.12 | KMAKEL_17985 | -

Subsystem: poly(glycerol phosphate) wall teichoic acid biosynthesis